Model Exported from COBRA Toolbox (emilpaulitz/PCM): MetaCyc:chorismate biosynthesis from 3-dehydroquinate
Organism: an organism or community that the file does not name
5 reactions and 2 genes.

- 3-Dehydroquinate <=> H2O, water + 3-Dehydroshikimate in the chloroplast. 3-dehydroquinate hydro-lyase (EC 4.2.1.10), no gene assigned.
- NADPH + H+, proton + 3-Dehydroshikimate => NADP+ + Shikimate in the chloroplast. shikimate:NADP+ 3-oxidoreductase (EC 1.1.1.25, 1.1.1.282), no gene assigned.
- Adenosine 5-triphosphate + Shikimate => Adenosine 5-diphosphate + H+, proton + Shikimate 3-phosphate in the chloroplast. SA kinase (EC 2.7.1.71), encoded by AXG93_4139s1080.
- Phosphoenolpyruvate + Shikimate 3-phosphate <=> Orthophosphate + 5-Enolpyruvyl-shikimate-3-phosphate in the chloroplast. phosphoenolpyruvate:3-phosphoshikimate 5-O-(1-carboxyvinyl)-transferase (EC 2.5.1.19), encoded by AXG93_93s1370.
- 5-Enolpyruvyl-shikimate-3-phosphate => Orthophosphate + Chorismate in the chloroplast. 5-O-(1-Carboxyvinyl)-3-phosphoshikimate phosphate-lyase (chorismate-forming) (EC 4.2.3.5), no gene assigned.

Genes: AXG93_93s1370, AXG93_4139s1080